Lactobacillus salivarius strain CCuG47825 (Tjmoutinho/Lactobacillus): Ubiquinone and other terpenoid-quinone biosynthesis
Organism: Ligilactobacillus salivarius
12 reactions and 6 genes.
The model file names no subsystems; reactions are grouped by the subsystem or pathway that their identifiers have in BiGG, VMH, KEGG or MetaCyc, so a group may be only a fragment of its pathway.

1. L-Tyrosine:2-oxoglutarate aminotransferase, EC 2.6.1.1, 2.6.1.5, 2.6.1.57
   2-Oxoglutarate + L-Tyrosine ⇌ L-Glutamate + p-hydroxyphenylpyruvate  (cytosol)
   Genes: (1624__SBML_DOT>SBML_DOT__peg_._1678 or 1624__SBML_DOT>SBML_DOT__peg_._310 or 1624__SBML_DOT>SBML_DOT__peg_._762) or 1624__SBML_DOT>SBML_DOT__peg_._856

2. O-Succinylbenzoate:CoA ligase (AMP-forming), EC 6.2.1.26
   ATP + CoA + Succinylbenzoate ⇌ PPi + AMP + H+ + Succinylbenzoyl-CoA  (cytosol)
   Genes: 1624__SBML_DOT>SBML_DOT__peg_._1032

3. 4-(2-carboxyphenyl)-4-oxobutanoyl-CoA dehydratase (cyclizing), EC 4.1.3.36
   H+ + Succinylbenzoyl-CoA → H2O + 1,4-Dihydroxy-2-naphthoyl-CoA  (cytosol)
   Genes: 1624__SBML_DOT>SBML_DOT__peg_._1033

4. (1R,6R)-6-hydroxy-2-succinylcyclohexa-2,4-diene-1-carboxylate hydrolyase (2-succinylbenzoate-forming), EC 4.2.1.113
   H2O + Succinylbenzoate → SHCHC  (cytosol)

5. Chorismate hydroxymutase, EC 5.4.4.2, 5.4.99.6
   Isochorismate → Chorismate  (cytosol)

6. chorismate pyruvate-lyase (4-hydroxybenzoate-forming), EC 4.1.3.40
   Chorismate → Pyruvate + 4-Hydroxybenzoate  (cytosol)

7. all-trans-octaprenyl-diphosphate:4-hydroxybenzoate 3-octaprenyltransferase, EC 2.5.1.-, 2.5.1.39
   4-Hydroxybenzoate + Farnesylfarnesylgeraniol → PPi + H+ + 3-Octaprenyl-4-hydroxybenzoate  (cytosol)

8. 3-octaprenyl-4-hydroxybenzoate carboxy-lyase, EC 4.1.1.-
   H+ + 3-Octaprenyl-4-hydroxybenzoate → CO2 + 2-Octaprenylphenol  (cytosol)

9. S-adenosyl-L-methionine:3-(all-trans-octaprenyl)benzene-1,2-diol 2-O-methyltransferase, EC 2.1.1.222
   S-Adenosyl-L-methionine + 2-Octaprenyl-6-hydroxyphenol → S-Adenosyl-homocysteine + H+ + 2-Octaprenyl-6-methoxyphenol  (cytosol)

10. rxn03397_c, EC 2.1.1.201
   S-Adenosyl-L-methionine + 2-Octaprenyl-6-methoxy-1,4-benzoquinone → S-Adenosyl-homocysteine + H+ + 2-Octaprenyl-3-methyl-6-methoxy-1,4-benzoquinone  (cytosol)

11. 2-Octaprenyl-3-methyl-6-methoxy-1,4-benzoquinone ,NADPH2:oxygen oxidoreductase, EC 1.14.13.-
   NADPH + O2 + H+ + 2-Octaprenyl-3-methyl-6-methoxy-1,4-benzoquinone → H2O + NADP + 2-Octaprenyl-3-methyl-5-hydroxy-6-methoxy-1,4-benzoquinone  (cytosol)

12. 3-demethylubiquinone-9 3-o-methyltransferase, EC 2.1.1.64
   S-Adenosyl-L-methionine + 2-Octaprenyl-3-methyl-5-hydroxy-6-methoxy-1,4-benzoquinone → S-Adenosyl-homocysteine + H+ + Ubiquinone-8  (cytosol)

Genes: 1624__SBML_DOT>SBML_DOT__peg_._1678, 1624__SBML_DOT>SBML_DOT__peg_._310, 1624__SBML_DOT>SBML_DOT__peg_._762, 1624__SBML_DOT>SBML_DOT__peg_._856, 1624__SBML_DOT>SBML_DOT__peg_._1033, 1624__SBML_DOT>SBML_DOT__peg_._1032